AGORA2 Cutibacterium acnes HL046PA2: Alanine and aspartate metabolism
Organism: Cutibacterium acnes HL046PA2
12 reactions and 14 genes.

reaction | equation | compartment | EC | gene rule | PMID
ALAD_L: L-alanine dehydrogenase | L-alanine + H2O + NAD+ → H+ + NADH + Ammonium + Pyruvate | cytosol | 1.4.1.1 | 765095.3.3.peg | -
ALATA_D3: D-alanine aminotransferase | L-glutamate + Pyruvate ⇌ 2-Oxoglutarate + D-alanine | cytosol | - | - | -
ASPTA: Aspartate Transaminase | 2-Oxoglutarate + L-aspartate ⇌ L-glutamate + Oxaloacetate | cytosol | 2.6.1.1 | 765095.3.980.peg or 765095.3.981.peg | -
ALAALA: D-alanine--D-alanine ligase (EC 6.3.2.4) | 2 D-alanine + ATP → ADP + D-Alanyl-D-alanine + H+ + phosphate | cytosol | 6.3.2.4 | - | -
ALAR: Alanine Racemase | L-alanine ⇌ D-alanine | cytosol | 5.1.1.1 | 765095.3.1796.peg | -
NACASPAH: N-Acetyl-L-Aspartate Amidohydrolase | N-acetyl-L-aspartate(2-) + H2O → Acetate + L-aspartate | cytosol | 3.5.1.15 | HMPREF9593_RS06140 or WP_002515543.1 | -
ARGSS: Argininosuccinate Synthase | L-aspartate + ATP + L-citrulline → AMP + N(omega)-(L-Arginino)succinate + H+ + Diphosphate | cytosol | 6.3.4.5 | 765095.3.584_23.peg | -
ARGSL: Argininosuccinate Lyase | N(omega)-(L-Arginino)succinate ⇌ L-arginine + Fumarate | cytosol | 4.3.2.1 | 765095.3.1441_25.peg or 765095.3.383_26.peg | -
ASNS1: Asparagine Synthase (Glutamine-Hydrolysing) | L-aspartate + ATP + L-glutamine + H2O → AMP + L-asparagine + L-glutamate + H+ + Diphosphate | cytosol | 6.3.5.4 | - | -
HAGAT: L-Asparagine:hydroxylamine gamma-aspartyltransferase | L-asparagine + H+ + Hydroxylamine ⇌ L-Aspartylhydroxamate + Ammonium | cytosol | - | WP_002516561.1 or WP_032496889.1 | -
r0127: L-Asparagine Amidohydrolase / Cyanoamino Acid Metabolism / Nitrogen Metabolism Ec:3.5.1.1 Ec:3.5.1.38 | L-asparagine + H2O → L-aspartate + Ammonium | cytosol | 3.5.1.38 | 765095.3.2246_16.peg | -
ASPT: L-aspartase | L-aspartate → Fumarate + Ammonium | cytosol | 4.3.1.1 | HMPREF9593_RS02155 or WP_002515727.1 | -

Genes: 765095.3.3.peg, 765095.3.1796.peg, 765095.3.1441_25.peg, 765095.3.383_26.peg, 765095.3.584_23.peg, HMPREF9593_RS02155, WP_002515727.1, 765095.3.980.peg, 765095.3.981.peg, WP_002516561.1, WP_032496889.1, HMPREF9593_RS06140, WP_002515543.1, 765095.3.2246_16.peg